One subsystem of Path2Models BMID000000140558, a genome-scale metabolic model of Thermomicrobium roseum (strain ATCC 27502 / DSM 5159 / P-2): 13 reactions and 20 genes.
The model assigns no subsystems; reactions are grouped by the KEGG pathway of their KEGG reaction, so a group may be only a fragment of its pathway. Arrows are two-way because the pipeline did not curate directions.

- H(+) + L-glutamine zwitterion + ADP + phosphate <=> NH4(+) + ATP + L-glutamate in the intracellular. L-Glutamate:ammonia ligase (ADP-forming) (EC 6.3.1.2), encoded by trd_1557 or trd_1558 or trd_A0430 or trd_A0665 or MetaCyc_GI0S_2398_MONOMER or MetaCyc_GI0S_2633_MONOMER or MetaCyc_GI0S_1543_MONOMER or MetaCyc_GI0S_1544_MONOMER.
- H(+) + 2-oxoglutarate + L-glutamine zwitterion + NADPH <=> NADP(+) + 2 L-glutamate in the intracellular. L-Glutamate:NADP+ oxidoreductase (transaminating) (EC 1.4.1.13), encoded by trd_1105 or trd_1303 or trd_1476 or trd_A0812 or MetaCyc_GI0S_1093_MONOMER.
- H(+) + NADH(2-) + 2-oxoglutarate + L-glutamine zwitterion <=> NAD(+) + 2 L-glutamate in the intracellular. L-glutamate:NAD+ oxidoreductase (transaminating) (EC 1.4.1.14), encoded by trd_1105 or trd_1303 or trd_1476 or trd_A0812.
- H2O + NAD(+) + L-glutamate <=> H(+) + NADH(2-) + NH4(+) + 2-oxoglutarate in the intracellular. L-glutamate:NAD+ oxidoreductase (deaminating) (EC 1.4.1.2, 1.4.1.3, 1.4.1.4), encoded by trd_1476 or trd_1105 or trd_1303 or trd_A0812.
- H2O + NADP(+) + L-glutamate <=> H(+) + NH4(+) + 2-oxoglutarate + NADPH in the intracellular. L-Glutamate:NADP+ oxidoreductase (deaminating) (EC 1.4.1.13, 1.4.1.2, 1.4.1.3, 1.4.1.4), encoded by trd_1476 or trd_1105 or trd_1303 or trd_A0812 or MetaCyc_GI0S_1463_MONOMER or MetaCyc_GI0S_1093_MONOMER.
- formamide + H2O <=> NH4(+) + formate in the intracellular. Formamide amidohydrolase (EC 3.5.1.49), encoded by trd_A0546 or MetaCyc_GI0S_2514_MONOMER.
- 3 H(+) + carbamoyl phosphate(2-) + 2 ADP + phosphate <=> CO(2) + NH4(+) + H2O + 2 ATP in the intracellular. Carbon-dioxide:ammonia ligase (ADP-forming,carbamate-phosphorylating) (EC 6.3.4.16), encoded by trd_0571.
- H(+) + bicarbonate <=> CO(2) + H2O in the intracellular. carbonate hydro-lyase (carbon-dioxide-forming) (EC 1.6.5.4, 4.2.1.1), no gene assigned.
- 2 H2O + a nitrile <=> NH4(+) + fatty acid anion in the intracellular. Nitrile aminohydrolase (EC 3.5.5.1, 3.5.5.2, 3.5.5.5, 3.5.5.7), encoded by MetaCyc_GI0S_2765_MONOMER.
- H(+) + NADH(2-) + nitrate <=> nitrite + H2O + NAD(+) in the intracellular. nitrite:NAD+ oxidoreductase (EC 1.17.3.2, 1.7.1.1, 1.7.1.2), no gene assigned.
- H(+) + nitrate + NADPH <=> nitrite + H2O + NADP(+) in the intracellular. nitrite:NADP+ oxidoreductase (EC 1.7.1.1, 1.7.1.2, 1.7.1.3), encoded by MetaCyc_GI0S_1140_MONOMER.
- H2O + 2 ferricytochrome c + dinitrogen <=> 2 H(+) + 2 ferrocytochrome c + dinitrogen oxide in the intracellular. nitrogen:ferricytochrome-c oxidoreductase (N2O-forming) (EC 1.7.2.4), encoded by trd_A0194.
- ATP + carbamate <=> carbamoyl phosphate(2-) + ADP in the intracellular. ATP:carbamate phosphotransferase (EC 2.7.2.2, 6.3.4.16), encoded by trd_0571.

Genes: trd_1105, trd_1303, trd_1476, trd_A0812, MetaCyc_GI0S_1093_MONOMER, MetaCyc_GI0S_1463_MONOMER, trd_1557, trd_1558, trd_A0430, trd_A0665, MetaCyc_GI0S_2398_MONOMER, MetaCyc_GI0S_2633_MONOMER, MetaCyc_GI0S_1543_MONOMER, MetaCyc_GI0S_1544_MONOMER, trd_A0546, MetaCyc_GI0S_2514_MONOMER, trd_A0194, trd_0571, MetaCyc_GI0S_1140_MONOMER, MetaCyc_GI0S_2765_MONOMER

Subsystem: Nitrogen metabolism